pectin degradation II in an organism or community that the file does not name
Subsystem of DF (cumbof/muODE), a genome-scale metabolic model of an organism or community that the file does not name. It holds 4 reactions and 1 gene.

1. D-glucuronate aldose-ketose-isomerase (rxn01080_c0), EC 5.3.1.12
   Glucuronate <-> D-Fructuronate  (cytosol)
   Genes: CP102279_1_855

2. D-glucuronate aldose-ketose-isomerase (rxn15213_c0), EC 5.3.1.12
   beta-D-Glucuronic acid <-> D-Fructuronate  (cytosol)
   Genes: CP102279_1_855

3. D-Galacturonate aldose-ketose-isomerase (rxn01457_c0), EC 5.3.1.12
   D-Galacturonate <-> D-Tagaturonate  (cytosol)
   Genes: CP102279_1_855

4. D-Galacturonate aldose-ketose-isomerase (rxn15293_c0), EC 5.3.1.12
   galacturonate <-> D-Tagaturonate  (cytosol)
   Genes: CP102279_1_855